Cardiolipin Biosynthesis CL(18:1(9Z)/20:5(5Z,8Z,11Z,14Z,17Z)/18:2(9Z,12Z)/16:0) (SMP0215786, PW217479)

Organism: Homo sapiens
Category: Metabolite Pathway / Metabolic

Description:
Cardiolipin (CL) is an important component of the inner mitochondrial membrane where it constitutes about 20% of the total lipid composition. It is essential for the optimal function of numerous enzymes that are involved in mitochondrial energy metabolism (Wikipedia). Cardiolipin biosynthesis occurs mainly in the mitochondria, but there also exists an alternative synthesis route for CDP-diacylglycerol that takes place in the endoplasmic reticulum. This second route may supplement this pathway. All membrane-localized enzymes are coloured dark green in the image. First, dihydroxyacetone phosphate (or glycerone phosphate) from glycolysis is used by the cytosolic enzyme glycerol-3-phosphate dehydrogenase [NAD(+)] to synthesize sn-glycerol 3-phosphate. Second, the mitochondrial outer membrane enzyme glycerol-3-phosphate acyltransferase esterifies an acyl-group to the sn-1 position of sn-glycerol 3-phosphate to form 1-acyl-sn-glycerol 3-phosphate (lysophosphatidic acid or LPA). Third, the enzyme 1-acyl-sn-glycerol-3-phosphate acyltransferase converts LPA into phosphatidic acid (PA or 1,2-diacyl-sn-glycerol 3-phosphate) by esterifying an acyl-group to the sn-2 position of the glycerol backbone. PA is then transferred to the inner mitochondrial membrane to continue cardiolipin synthesis. Fourth, magnesium-dependent phosphatidate cytidylyltransferase catalyzes the conversion of PA into CDP-diacylglycerol. Fifth, CDP-diacylglycerol--glycerol-3-phosphate 3-phosphatidyltransferase synthesizes phosphatidylglycerophosphate (PGP). Sixth, phosphatidylglycerophosphatase and protein-tyrosine phosphatase dephosphorylates PGP to form phosphatidylglycerol (PG). Last, cardiolipin synthase catalyzes the synthesis of cardiolipin by transferring a phosphatidyl group from a second CDP-diacylglycerol to PG. It requires a divalent metal cation cofactor.

Reactions among these elements:
1. Dihydroxyacetone phosphate + NADH => Glycerol 3-phosphate + NAD; catalysed by Glycerol-3-phosphate dehydrogenase [NAD(+)], cytoplasmic (GPD1)
2. CDP-DG(18:1(9Z)/20:5(5Z,8Z,11Z,14Z,17Z)) + Glycerol 3-phosphate => PGP(18:1(9Z)/20:5(5Z,8Z,11Z,14Z,17Z)) + Cytidine monophosphate; catalysed by CDP-diacylglycerol--glycerol-3-phosphate 3-phosphatidyltransferase, mitochondrial
3. Oleoyl-CoA + Glycerol 3-phosphate => Coenzyme A + LysoPA(18:1(9Z)/0:0); catalysed by Glycerol-3-phosphate acyltransferase (GPAM), glycerol-3-phosphate acyltransferase
4. LysoPA(18:1(9Z)/0:0) + Eicosapentaenoyl-CoA => Coenzyme A + PA(18:1(9Z)/20:5(5Z,8Z,11Z,14Z,17Z)); catalysed by 1-Acyl-sn-glycerol-3-phosphate acyltransferase epsilon

Proteins:
Glycerol-3-phosphate dehydrogenase [NAD(+)], cytoplasmic (GPD1, P21695); 1-Acyl-sn-glycerol-3-phosphate acyltransferase epsilon (AGPAT5, Q9NUQ2); Phosphatidate cytidylyltransferase 2 (CDS2, O95674); CDP-diacylglycerol--glycerol-3-phosphate 3-phosphatidyltransferase, mitochondrial (PGS1, Q32NB8); Phosphatidylglycerophosphatase and protein-tyrosine phosphatase 1 (PTPMT1, Q8WUK0); Cardiolipin synthase (CRLS1, Q9UJA2); Glycerol-3-phosphate acyltransferase

Genes in the diagram:
GPAM

Metabolites:
CDP-DG(18:1(9Z)/20:5(5Z,8Z,11Z,14Z,17Z)); CDP-DG(18:2(9Z,12Z)/16:0); Coenzyme A; Cytidine monophosphate; Cytidine triphosphate; Dihydroxyacetone phosphate; Eicosapentaenoyl-CoA; Glycerol 3-phosphate; Hydrogen Ion; LysoPA(18:1(9Z)/0:0); NAD; NADH; Oleoyl-CoA; PA(18:1(9Z)/20:5(5Z,8Z,11Z,14Z,17Z)); PG(16:0/16:0); PGP(18:1(9Z)/20:5(5Z,8Z,11Z,14Z,17Z)); Phosphate; Pyrophosphate; Water

References:
PMID 16678169, PMID 21173190, PMID 22409430, PMID 18238778, PMID 24549054, PMID 7772607, PMID 14702039, PMID 17974005